One subsystem of iMM1415 (opencobra/m_model_collection), a genome-scale metabolic model of Mus musculus: 3 reactions and 2 genes.
The model file names no subsystems; reactions are grouped by the subsystem or pathway that their identifiers have in BiGG, VMH, KEGG or MetaCyc, so a group may be only a fragment of its pathway.

- L-Malate + NADP+ → Pyruvate + CO2 + NADPH in the cytosol. Malic enzyme (NADP) (EC 1.1.1.40), encoded by Me1.
- H2O + Diphosphate → 2 Phosphate + H+ in the cytosol. Inorganic diphosphatase (EC 3.6.1.1), encoded by Ppa1.
- H2O + Inorganic triphosphate → Diphosphate + Phosphate + H+ in the cytosol. Inorganic triphosphatase (EC 3.6.1.25), no gene assigned.

Subsystem: Anaplerotic Reactions